Reactions with no subsystem in Klebsiella pneumoniae subsp. pneumoniae MGH 78578
Subsystem of OptFlux repository model iYL1228, a genome-scale metabolic model of Klebsiella pneumoniae subsp. pneumoniae MGH 78578. It holds 1 reaction.

reaction | equation | compartment | EC | gene rule | PMID
Biomass | 0.007 ADP-L-glycero-D-manno-heptose [cytoplasm] + 0.621 L-Alanine [cytoplasm] + 0.306 L-Arginine [cytoplasm] + 0.204 L-Asparagine [cytoplasm] + 0.31 L-Aspartate [cytoplasm] + 71.785 ATP [cytoplasm] + 0.0013 cardiolipin (tetrahexadecanoyl, n-C16:0) [periplasm] + 0.0004 cardiolipin (tetrahexadec-9-enoyl, n-C16:1) [periplasm] + 0.0002 cardiolipin (tetraoctadec-11-enoyl, n-C18:1) [periplasm] + 0.117 CTP [cytoplasm] + 0.078 L-Cysteine [cytoplasm] + 0.017 dATP [cytoplasm] + 0.022 dCTP [cytoplasm] + 0.022 dGTP [cytoplasm] + 0.142 dTDP-L-rhamnose [cytoplasm] + 0.017 dTTP [cytoplasm] + 0.011 D-Glucosamine 6-phosphate [cytoplasm] + 0.251 L-Glutamine [cytoplasm] + 0.304 L-Glutamate [cytoplasm] + 0.539 Glycine [cytoplasm] + 0.124 GTP [cytoplasm] + 66.5191 H2O [cytoplasm] + 0.089 L-Histidine [cytoplasm] + 0.199 L-Isoleucine [cytoplasm] + 0.005 3-Deoxy-D-manno-2-octulosonate [cytoplasm] + 0.383 L-Leucine [cytoplasm] + 0.0204 2,3,2'3'-Tetrakis(beta-hydroxymyristoyl)-D-glucosaminyl-1,6-beta-D-glucosamine 1,4'-bisphosphate [cytoplasm] + 0.239 L-Lysine [cytoplasm] + 0.053 D-Mannose 1-phosphate [cytoplasm] + 0.095 L-Methionine [cytoplasm] + 0.011 two disacharide linked murein units, pentapeptide crosslinked tetrapeptide (A2pm->D-ala) (middle of chain) [periplasm] + 0.02952 phosphatidylethanolamine (dihexadecanoyl, n-C16:0) [periplasm] + 0.01148 phosphatidylethanolamine (dihexadecanoyl, n-C16:0) [cytoplasm] + 0.00936 phosphatidylethanolamine (dihexadec-9enoyl, n-C16:1) [periplasm] + 0.00364 phosphatidylethanolamine (dihexadec-9enoyl, n-C16:1) [cytoplasm] + 0.00576 phosphatidylethanolamine (dioctadec-11-enoyl, n-C18:1) [periplasm] + 0.00224 phosphatidylethanolamine (dioctadec-11-enoyl, n-C18:1) [cytoplasm] + 0.001015 Phosphatidylglycerol (dihexadecanoyl, n-C16:0) [periplasm] + 0.001185 Phosphatidylglycerol (dihexadecanoyl, n-C16:0) [cytoplasm] + 0.000323 Phosphatidylglycerol (dihexadec-9-enoyl, n-C16:1) [periplasm] + 0.000377 Phosphatidylglycerol (dihexadec-9-enoyl, n-C16:1) [cytoplasm] + 0.000185 Phosphatidylglycerol (dioctadec-11-enoyl, n-C18:1) [periplasm] + 0.000215 Phosphatidylglycerol (dioctadec-11-enoyl, n-C18:1) [cytoplasm] + 0.211 L-Phenylalanine [cytoplasm] + 0.191 L-Proline [cytoplasm] + 0.444 L-Serine [cytoplasm] + 0.265 L-Threonine [cytoplasm] + 0.066 L-Tryptophan [cytoplasm] + 0.0408 tetradecanoate (n-C14:0) [cytoplasm] + 0.066 L-Tyrosine [cytoplasm] + 0.003 UDPglucose [cytoplasm] + 0.076 UDPgalactose [cytoplasm] + 0.001 UDPgalacturonate [cytoplasm] + 0.107 UTP [cytoplasm] + 0.319 L-Valine [cytoplasm] → 71.7 ADP [cytoplasm] + 71.7 H+ [cytoplasm] + 71.7 Phosphate [cytoplasm] + 0.51169 Diphosphate [cytoplasm] | several | - | - | -